Pentose and glucuronate interconversions in Homo sapiens
Subsystem of blankName (saracardoso/Metabolic_Models), a genome-scale metabolic model of Homo sapiens. It holds 15 reactions and 13 genes.

1. MAR04592, EC 1.1.1.21
   D-xylose + H+ + NADPH -> NADP+ + xylitol  (cytosol)
   Genes: AKR1B1 or AKR1B10 Closed in the default model.

2. MAR04591, EC 1.1.1.15
   NAD+ + xylitol -> H+ + L-xylulose + NADH  (cytosol)
   Genes: PECR or MECR
   Evidence: PMID 13373783 Closed in the default model.

3. MAR04590, EC 1.1.1.10
   H+ + L-xylulose + NADPH -> NADP+ + xylitol  (cytosol)
   Genes: DCXR
   Evidence: PMID 28341, 4397414, 6821187

4. MAR04593, EC 1.1.1.9
   NAD+ + xylitol -> D-xylulose + H+ + NADH  (cytosol)
   Genes: SORD

5. MAR08342
   H+ + L-xylulose + NADH <-> L-arabitol + NAD+  (cytosol)

6. MAR08353
   3-dehydro-L-gulonate + H+ <-> CO2 + L-xylulose  (cytosol)

7. MAR04595, EC 2.7.1.17
   ADP + D-xylulose-5-phosphate + H+ -> ATP + D-xylulose  (cytosol)
   Genes: XYLB Closed in the default model.

8. MAR08341, EC 1.1.1.21, 1.1.1.2
   H+ + L-arabinose + NADPH -> L-arabitol + NADP+  (cytosol)
   Genes: AKR7A2 or AKR1B1 or AKR1A1

9. MAR08344
   glucuronate + H+ + NADPH <-> L-gulonate + NADP+  (endoplasmic reticulum)
   Genes: AKR1A1

10. MAR08352
   3-dehydro-L-gulonate + H+ + NADH <-> L-gulonate + NAD+  (cytosol)
   Genes: CRYL1

11. MAR06537, EC 1.1.1.2
   glucuronate + H+ + NADPH <-> L-gulonate + NADP+  (cytosol)
   Genes: AKR1A1
   Evidence: PMID 1748675

12. MAR08726
   ATP + D-ribulose -> ADP + H+ + ribulose-5-phosphate  (cytosol)
   Genes: RBKS

13. MAR08727, EC 2.4.1.117
   H2O + UDP-glucuronate -> D-glucuronate 1-phosphate + 2 H+ + UMP  (cytosol)
   Genes: ALG5

14. MAR08728
   D-glucuronate 1-phosphate + H2O -> glucuronate + Pi  (cytosol)

15. MAR08729, EC 4.1.1.35
   H2O + UDP-glucuronate -> glucuronate + H+ + UDP  (cytosol)
   Genes: UXS1